EMBL GEMs Rhodopseudomonas palustris HaA2: PHAs Metabolism
Organism: Rhodopseudomonas palustris HaA2
14 reactions and 1 gene.
The model file names no subsystems; reactions are grouped by the subsystem or pathway that their identifiers have in BiGG, VMH, KEGG or MetaCyc, so a group may be only a fragment of its pathway.

- CoA + C10:0-Medium-chain length Polyhydroxyalkanoate. → (R)-Hydroxydecanoyl-CoA + Medium-chain length Polyhydroxyalkanoate growing. in the cytosol. DPHAPC100, no gene assigned.
- (R)-Hydroxydecanoyl-CoA + Medium-chain length Polyhydroxyalkanoate growing. → CoA + C10:0-Medium-chain length Polyhydroxyalkanoate. in the cytosol. PHAPC100, encoded by WP_011441855.1.
- (R)-3-Hydroxydodecanoyl-CoA + Medium-chain length Polyhydroxyalkanoate growing. → CoA + C12:0-Medium-chain length Polyhydroxyalkanoate. in the cytosol. PHAPC120, encoded by WP_011441855.1.
- CoA + C12:0-Medium-chain length Polyhydroxyalkanoate. → (R)-3-Hydroxydodecanoyl-CoA + Medium-chain length Polyhydroxyalkanoate growing. in the cytosol. DPHAPC120, no gene assigned.
- (R)-Hydroxydodecanoyl-5-en-CoA + Medium-chain length Polyhydroxyalkanoate growing. → CoA + C12:1-Medium-chain length Polyhydroxyalkanoate. in the cytosol. PHAPC121, encoded by WP_011441855.1.
- CoA + C12:1-Medium-chain length Polyhydroxyalkanoate. → (R)-Hydroxydodecanoyl-5-en-CoA + Medium-chain length Polyhydroxyalkanoate growing. in the cytosol. DPHAPC121, no gene assigned.
- (R)-3-hydroxytetradecanoyl-coa + Medium-chain length Polyhydroxyalkanoate growing. → CoA + C14:0-Medium-chain length Polyhydroxyalkanoate. in the cytosol. PHAPC140, encoded by WP_011441855.1.
- CoA + C14:0-Medium-chain length Polyhydroxyalkanoate. → (R)-3-hydroxytetradecanoyl-coa + Medium-chain length Polyhydroxyalkanoate growing. in the cytosol. DPHAPC140, no gene assigned.
- (R)-3-hydroxy-cis-myristol-7-eoyl-CoA + Medium-chain length Polyhydroxyalkanoate growing. → CoA + C14:1-Medium-chain length Polyhydroxyalkanoate. in the cytosol. PHAPC141, encoded by WP_011441855.1.
- CoA + C14:1-Medium-chain length Polyhydroxyalkanoate. → (R)-3-hydroxy-cis-myristol-7-eoyl-CoA + Medium-chain length Polyhydroxyalkanoate growing. in the cytosol. DPHAPC141, no gene assigned.
- (R)-Hydroxyhexanoyl-CoA + Medium-chain length Polyhydroxyalkanoate growing. → CoA + C6:0-Medium-chain length Polyhydroxyalkanoate in the cytosol. PHAPC60, encoded by WP_011441855.1.
- CoA + C6:0-Medium-chain length Polyhydroxyalkanoate → (R)-Hydroxyhexanoyl-CoA + Medium-chain length Polyhydroxyalkanoate growing. in the cytosol. DPHAPC60, no gene assigned.
- (R)-Hydroxyoctanoyl-CoA + Medium-chain length Polyhydroxyalkanoate growing. → CoA + C8:0-Medium-chain length Polyhydroxyalkanoate. in the cytosol. PHAPC80, encoded by WP_011441855.1.
- CoA + C8:0-Medium-chain length Polyhydroxyalkanoate. → (R)-Hydroxyoctanoyl-CoA + Medium-chain length Polyhydroxyalkanoate growing. in the cytosol. DPHAPC80, no gene assigned.